Path2Models BMID000000141630: Terpenoid backbone biosynthesis
Organism: Salmonella enterica subsp. enterica serovar Typhi str. P-stx-12
16 reactions and 23 genes.
The model assigns no subsystems; reactions are grouped by the KEGG pathway of their KEGG reaction, so a group may be only a fragment of its pathway. Arrows are two-way because the pipeline did not curate directions.

1. Acetyl-CoA:acetyl-CoA C-acetyltransferase (MNXR341_i), EC 2.3.1.16, 2.3.1.9
   CoA + acetoacetyl-CoA(4-) ⇌ 2 acetyl-CoA(4-)  (intracellular)
   Genes: STBHUCCB_30890

2. 1-Deoxy-D-xylulose-5-phosphate pyruvate-lyase (carboxylating) (MNXR1819_i), EC 2.2.1.7
   H(+) + pyruvate + D-glyceraldehyde 3-phosphate ⇌ CO(2) + 1-deoxy-D-xylulose 5-phosphate(2-)  (intracellular)
   Genes: STBHUCCB_25810 or MetaCyc_GH9O_3154_MONOMER

3. 1-Deoxy-D-xylulose-5-phosphate isomeroreductase (MNXR1818_i), EC 1.1.1.267
   H(+) + NADPH + 1-deoxy-D-xylulose 5-phosphate(2-) ⇌ 2-C-methyl-D-erythritol 4-phosphate(2-) + NADP(+)  (intracellular)
   Genes: STBHUCCB_2420 or MetaCyc_GH9O_281_MONOMER

4. CTP: 2-C-Methyl-D-erythritol 4-phosphate cytidylyltransferase (MNXR3483_i), EC 2.7.7.60
   H(+) + diphosphate(3-) + 4-CDP-2-C-methyl-D-erythritol(2-) ⇌ H(+) + 2-C-methyl-D-erythritol 4-phosphate(2-) + CTP(3-)  (intracellular)
   Genes: STBHUCCB_29790 or MetaCyc_GH9O_3635_MONOMER

5. dimethyallyl diphosphate:NADP+ oxidoreductase (MNXR57608_i), EC 1.17.1.2
   Dimethylallyl diphosphate + H2O + NADP(+) ⇌ H(+) + NADPH + 1-hydroxy-2-methyl-2-(E)-butenyl 4-diphosphate  (intracellular)
   Genes: STBHUCCB_590 or MetaCyc_GH9O_58_MONOMER

6. (E)-4-hydroxy-3-methylbut-2-en-1-yl-diphosphate:oxidized ferredoxin oxidoreductase (hydrating) (MNXR57061_i), EC 1.17.7.1
   H(+) + 2-C-methyl-D-erythritol 2,4-cyclic diphosphate(2-) + 2 reduced ferredoxin ⇌ 2 oxidized ferredoxin + H2O + 1-hydroxy-2-methyl-2-(E)-butenyl 4-diphosphate  (intracellular)
   Genes: STBHUCCB_3630 or MetaCyc_GH9O_415_MONOMER

7. R08210 (MNXR55241_i), EC 1.17.1.2
   Dimethylallyl diphosphate + H2O + NAD(+) ⇌ H(+) + NADH(2-) + 1-hydroxy-2-methyl-2-(E)-butenyl 4-diphosphate  (intracellular)
   Genes: STBHUCCB_590

8. isopentenyl-diphosphate:NAD(P)+ oxidoreductase (MNXR57060_i), EC 1.17.1.2
   H2O + NADP(+) + Isopentenyl diphosphate ⇌ H(+) + NADPH + 1-hydroxy-2-methyl-2-(E)-butenyl 4-diphosphate  (intracellular)
   Genes: STBHUCCB_590 or MetaCyc_GH9O_58_MONOMER

9. isopentenyl-diphosphate:NAD+ oxidoreductase (MNXR55660_i), EC 1.17.1.2
   H2O + NAD(+) + Isopentenyl diphosphate ⇌ H(+) + NADH(2-) + 1-hydroxy-2-methyl-2-(E)-butenyl 4-diphosphate  (intracellular)
   Genes: STBHUCCB_590

10. ATP:4-(Cytidine 5'-diphospho)-2-C-methyl-D-erythritol 2-phosphotransferase (MNXR1102_i), EC 2.7.1.148
   H(+) + 4-CDP-2-C-methyl-D-erythritol 2-phosphate + ADP ⇌ 4-CDP-2-C-methyl-D-erythritol(2-) + ATP  (intracellular)
   Genes: STBHUCCB_11810 or MetaCyc_GH9O_1447_MONOMER

11. 2-Phospho-4-(cytidine 5'-diphospho)-2-C-methyl-D-erythritol CMP-lyase (cyclizing) (MNXR3474_i), EC 4.6.1.12
   4-CDP-2-C-methyl-D-erythritol 2-phosphate ⇌ 2-C-methyl-D-erythritol 2,4-cyclic diphosphate(2-) + CMP  (intracellular)
   Genes: STBHUCCB_29780 or MetaCyc_GH9O_3634_MONOMER

12. Isopentenyl-diphosphate delta3-delta2-isomerase (MNXR55657_i), EC 5.3.3.2
   Dimethylallyl diphosphate ⇌ Isopentenyl diphosphate  (intracellular)
   Genes: STBHUCCB_31160 or MetaCyc_GH9O_3776_MONOMER

13. GPPSYN-RXN (MNXR55238_i), EC 2.5.1.1, 2.5.1.10, 2.5.1.29
   Dimethylallyl diphosphate + Isopentenyl diphosphate ⇌ Geranyl diphosphate + diphosphate(3-)  (intracellular)
   Genes: STBHUCCB_25800 or MetaCyc_GH9O_3153_MONOMER

14. Geranyl-diphosphate:isopentenyl-diphosphate geranyltrans-transferase (MNXR55607_i), EC 2.5.1.1, 2.5.1.10, 2.5.1.29
   Geranyl diphosphate + Isopentenyl diphosphate ⇌ diphosphate(3-) + Farnesyl diphosphate  (intracellular)
   Genes: STBHUCCB_25800 or MetaCyc_GH9O_3153_MONOMER

15. (2E,6E)-farnesyl-diphosphate:isopentenyl-diphosphate cistransferase (adding 8 isopentenyl units) (MNXR55990_i), EC 2.5.1.31
   Farnesyl diphosphate + 8 Isopentenyl diphosphate ⇌ 8 diphosphate(3-) + Undecaprenyl diphosphate  (intracellular)
   Genes: STBHUCCB_2430 or MetaCyc_GH9O_283_MONOMER

16. (2E,6E)-farnesyl-diphosphate:isopentenyl-diphosphate farnesyltranstransferase (adding 5 isopentenyl units) (MNXR55805_i), EC 2.5.1.90
   Farnesyl diphosphate + 5 Isopentenyl diphosphate ⇌ 5 diphosphate(3-) + all-trans-Octaprenyl diphosphate  (intracellular)
   Genes: STBHUCCB_34070 or MetaCyc_GH9O_4112_MONOMER

Genes: STBHUCCB_30890, STBHUCCB_25810, MetaCyc_GH9O_3154_MONOMER, STBHUCCB_2420, MetaCyc_GH9O_281_MONOMER, STBHUCCB_29790, MetaCyc_GH9O_3635_MONOMER, STBHUCCB_11810, MetaCyc_GH9O_1447_MONOMER, STBHUCCB_29780, MetaCyc_GH9O_3634_MONOMER, STBHUCCB_3630, MetaCyc_GH9O_415_MONOMER, STBHUCCB_590, MetaCyc_GH9O_58_MONOMER, STBHUCCB_31160, MetaCyc_GH9O_3776_MONOMER, STBHUCCB_25800, MetaCyc_GH9O_3153_MONOMER, STBHUCCB_2430, MetaCyc_GH9O_283_MONOMER, STBHUCCB_34070, MetaCyc_GH9O_4112_MONOMER